biomass (sysbiolux/ISB705MetabolicNetworkModeling): Transport, extracellular (part 1 of 7)
Organism: Homo sapiens
1148 reactions and 235 genes.

1. "24, 25-Dihydroxyvitamin D3 Transport from Cytoplasm"
   Secalciferol [cytosol] -> Secalciferol [extracellular space]

2. "3, 4-Dihydroxyphenylethyleneglycol Transport (Diffusion)"
   "3,4-Dihydroxyphenylglycol" [cytosol] <-> "3,4-Dihydroxyphenylglycol" [extracellular space]

3. "3, 4-Dihydroxy-L-Phenylalanine Transport"
   L-Dopa [extracellular space] <-> L-Dopa [cytosol]
   Genes: SLC16A10

4. 3Mlda Extracellular Transport via Diffusion
   Methylimidazoleacetic acid [cytosol] <-> Methylimidazoleacetic acid [extracellular space]

5. 5-Methyltetrahydrofolate Transport via Receptor Binding And Protolysis
   5-Methyltetrahydrofolic acid [extracellular space] <-> 5-Methyltetrahydrofolic acid [cytosol]
   Genes: FOLR1 or FOLR1 or FOLR1 or FOLR1 or FOLR3 or FOLR1 or FOLR1

6. 5-Methyltetrahydrofolate Transport via Anion Exchange
   H2O [cytosol] + 5-Methyltetrahydrofolic acid [extracellular space] <-> 5-Methyltetrahydrofolic acid [cytosol] + H2O [extracellular space]
   Genes: SLC19A1 or SLC19A1

7. 5-Methyltetrahydrofolate Transport via Anion Antiport
   5-Methyltetrahydrofolic acid [extracellular space] + Hydroxide [cytosol] <-> 5-Methyltetrahydrofolic acid [cytosol] + Hydroxide [extracellular space]

8. Transport by Rfc into Extracellular Space
   Hydroxide [cytosol] + "5,10-Methylene-THF" [extracellular space] <-> Hydroxide [extracellular space] + "5,10-Methylene-THF" [cytosol]
   Genes: SLC19A1 or SLC19A1

9. Acetyl Coenzyme A Transport
   Acetyl-CoA [cytosol] <-> Acetyl-CoA [Golgi apparatus]
   Genes: SLC33A1

10. Blood Group Intracellular Transport
   "3',8'-LD1" [extracellular space] <-> "3',8'-LD1" [cytosol]

11. "Adenine Reversible Transport, Cytosol"
   Adenine [extracellular space] <-> Adenine [cytosol]
   Genes: SLC29A2

12. Adenosine Faciliated Transport in Cytosol
   Adenosine [extracellular space] <-> Adenosine [cytosol]
   Genes: SLC29A2 or SLC29A1

13. Adenosine Transport Cnt3
   Hydrogen Ion [extracellular space] + Adenosine [extracellular space] <-> Hydrogen Ion [cytosol] + Adenosine [cytosol]
   Genes: SLC28A3 or SLC29A4

14. 2-Hydroxybutyrate Symport with Proton
   Hydrogen Ion [extracellular space] + 2-Hydroxybutyric acid [extracellular space] <-> Hydrogen Ion [cytosol] + 2-Hydroxybutyric acid [cytosol]
   Genes: SLC16A3 or SLC16A7 or SLC16A1

15. Major Facilitator (Mfs) Tcdb:2.A.1.13.1
   2-Hydroxybutyric acid [extracellular space] + Acetoacetic acid [cytosol] <-> 2-Hydroxybutyric acid [cytosol] + Acetoacetic acid [extracellular space]
   Genes: SLC16A1

16. Major Facilitator (Mfs) Tcdb:2.A.1.13.1
   2-Hydroxybutyric acid [cytosol] + Pyruvic acid [extracellular space] <-> 2-Hydroxybutyric acid [extracellular space] + Pyruvic acid [cytosol]
   Genes: SLC16A1

17. Major Facilitator (Mfs) Tcdb:2.A.1.13.1
   2-Hydroxybutyric acid [cytosol] + Acetic acid [extracellular space] <-> 2-Hydroxybutyric acid [extracellular space] + Acetic acid [cytosol]
   Genes: SLC16A1

18. Major Facilitator (Mfs) Tcdb:2.A.1.13.1
   2-Hydroxybutyric acid [cytosol] + Formic acid [extracellular space] <-> 2-Hydroxybutyric acid [extracellular space] + Formic acid [cytosol]
   Genes: SLC16A1

19. Major Facilitator (Mfs) Tcdb:2.A.1.13.1
   2-Hydroxybutyric acid [cytosol] + Propionic acid [extracellular space] <-> 2-Hydroxybutyric acid [extracellular space] + Propionic acid [cytosol]
   Genes: SLC16A1

20. Major Facilitator (Mfs) Tcdb:2.A.1.13.1
   2-Hydroxybutyric acid [cytosol] + L-Lactic acid [extracellular space] <-> 2-Hydroxybutyric acid [extracellular space] + L-Lactic acid [cytosol]
   Genes: SLC16A1

21. Major Facilitator (Mfs) Tcdb:2.A.1.13.1
   2-Hydroxybutyric acid [cytosol] + Butyric acid [extracellular space] <-> 2-Hydroxybutyric acid [extracellular space] + Butyric acid [cytosol]
   Genes: SLC16A1

22. Major Facilitator (Mfs) Tcdb:2.A.1.13.1
   2-Hydroxybutyric acid [cytosol] + All-trans-retinoic acid [extracellular space] <-> 2-Hydroxybutyric acid [extracellular space] + All-trans-retinoic acid [cytosol]
   Genes: SLC16A1

23. Major Facilitator (Mfs) Tcdb:2.A.1.13.1
   2-Hydroxybutyric acid [cytosol] + Oxoglutaric acid [extracellular space] <-> 2-Hydroxybutyric acid [extracellular space] + Oxoglutaric acid [cytosol]
   Genes: SLC16A1

24. Major Facilitator (Mfs) Tcdb:2.A.1.13.1
   2-Hydroxybutyric acid [cytosol] + (R)-3-Hydroxybutyric acid [extracellular space] <-> 2-Hydroxybutyric acid [extracellular space] + (R)-3-Hydroxybutyric acid [cytosol]
   Genes: SLC16A1

25. Major Facilitator (Mfs) Tcdb:2.A.1.13.1
   (R)-3-Hydroxybutyric acid [cytosol] + Pyruvic acid [extracellular space] <-> Pyruvic acid [cytosol] + (R)-3-Hydroxybutyric acid [extracellular space]
   Genes: SLC16A1

26. Major Facilitator (Mfs) Tcdb:2.A.1.13.1
   Oxoglutaric acid [extracellular space] + (R)-3-Hydroxybutyric acid [cytosol] <-> Oxoglutaric acid [cytosol] + (R)-3-Hydroxybutyric acid [extracellular space]
   Genes: SLC16A1

27. Akg Transport via Sodium Symport
   3 Sodium [extracellular space] + Oxoglutaric acid [extracellular space] <-> Oxoglutaric acid [cytosol] + 3 Sodium [cytosol]
   Genes: SLC13A3 or SLC13A3

28. Major Facilitator (Mfs) Tcdb:2.A.1.13.1
   Oxoglutaric acid [cytosol] + Pyruvic acid [extracellular space] <-> Pyruvic acid [cytosol] + Oxoglutaric acid [extracellular space]
   Genes: SLC16A1

29. Major Facilitator (Mfs) Tcdb:2.A.1.13.1
   Acetic acid [cytosol] + Oxoglutaric acid [extracellular space] <-> Oxoglutaric acid [cytosol] + Acetic acid [extracellular space]
   Genes: SLC16A1

30. Major Facilitator (Mfs) Tcdb:2.A.1.13.1
   Acetoacetic acid [cytosol] + Acetic acid [extracellular space] <-> Acetic acid [cytosol] + Acetoacetic acid [extracellular space]
   Genes: SLC16A1

31. Major Facilitator (Mfs) Tcdb:2.A.1.13.1
   Acetic acid [cytosol] + Pyruvic acid [extracellular space] <-> Pyruvic acid [cytosol] + Acetic acid [extracellular space]
   Genes: SLC16A1

32. Major Facilitator (Mfs) Tcdb:2.A.1.13.1
   Acetic acid [extracellular space] + Formic acid [cytosol] <-> Acetic acid [cytosol] + Formic acid [extracellular space]
   Genes: SLC16A1

33. Major Facilitator (Mfs) Tcdb:2.A.1.13.1
   Acetic acid [extracellular space] + Propionic acid [cytosol] <-> Acetic acid [cytosol] + Propionic acid [extracellular space]
   Genes: SLC16A1

34. Major Facilitator (Mfs) Tcdb:2.A.1.13.1
   Acetic acid [extracellular space] + L-Lactic acid [cytosol] <-> Acetic acid [cytosol] + L-Lactic acid [extracellular space]
   Genes: SLC16A1

35. Major Facilitator (Mfs) Tcdb:2.A.1.13.1
   Acetic acid [extracellular space] + Butyric acid [cytosol] <-> Acetic acid [cytosol] + Butyric acid [extracellular space]
   Genes: SLC16A1

36. Major Facilitator (Mfs) Tcdb:2.A.1.13.1
   Acetic acid [extracellular space] + All-trans-retinoic acid [cytosol] <-> Acetic acid [cytosol] + All-trans-retinoic acid [extracellular space]
   Genes: SLC16A1

37. Major Facilitator (Mfs) Tcdb:2.A.1.13.1
   Acetic acid [extracellular space] + (R)-3-Hydroxybutyric acid [cytosol] <-> Acetic acid [cytosol] + (R)-3-Hydroxybutyric acid [extracellular space]
   Genes: SLC16A1

38. Major Facilitator (Mfs) Tcdb:2.A.1.13.1
   (R)-3-Hydroxybutyric acid [cytosol] + Formic acid [extracellular space] <-> Formic acid [cytosol] + (R)-3-Hydroxybutyric acid [extracellular space]
   Genes: SLC16A1

39. Major Facilitator (Mfs) Tcdb:2.A.1.13.1
   (R)-3-Hydroxybutyric acid [cytosol] + Propionic acid [extracellular space] <-> Propionic acid [cytosol] + (R)-3-Hydroxybutyric acid [extracellular space]
   Genes: SLC16A1

40. Major Facilitator (Mfs) Tcdb:2.A.1.13.1
   (R)-3-Hydroxybutyric acid [cytosol] + Acetoacetic acid [extracellular space] <-> Acetoacetic acid [cytosol] + (R)-3-Hydroxybutyric acid [extracellular space]
   Genes: SLC16A1

41. Major Facilitator (Mfs) Tcdb:2.A.1.13.1
   Acetoacetic acid [cytosol] + Pyruvic acid [extracellular space] <-> Pyruvic acid [cytosol] + Acetoacetic acid [extracellular space]
   Genes: SLC16A1

42. Major Facilitator (Mfs) Tcdb:2.A.1.13.1
   Acetoacetic acid [cytosol] + Formic acid [extracellular space] <-> Formic acid [cytosol] + Acetoacetic acid [extracellular space]
   Genes: SLC16A1

43. Major Facilitator (Mfs) Tcdb:2.A.1.13.1
   Acetoacetic acid [cytosol] + Propionic acid [extracellular space] <-> Acetoacetic acid [extracellular space] + Propionic acid [cytosol]
   Genes: SLC16A1

44. Major Facilitator (Mfs) Tcdb:2.A.1.13.1
   Acetoacetic acid [cytosol] + L-Lactic acid [extracellular space] <-> L-Lactic acid [cytosol] + Acetoacetic acid [extracellular space]
   Genes: SLC16A1

45. Major Facilitator (Mfs) Tcdb:2.A.1.13.1
   Acetoacetic acid [cytosol] + All-trans-retinoic acid [extracellular space] <-> All-trans-retinoic acid [cytosol] + Acetoacetic acid [extracellular space]
   Genes: SLC16A1

46. Major Facilitator (Mfs) Tcdb:2.A.1.13.1
   Acetoacetic acid [cytosol] + Oxoglutaric acid [extracellular space] <-> Oxoglutaric acid [cytosol] + Acetoacetic acid [extracellular space]
   Genes: SLC16A1

47. Major Facilitator (Mfs) Tcdb:2.A.1.13.1
   Butyric acid [cytosol] + Acetoacetic acid [extracellular space] <-> Acetoacetic acid [cytosol] + Butyric acid [extracellular space]
   Genes: SLC16A1

48. Acetoacetate Transport via Proton Symport
   Hydrogen Ion [extracellular space] + Acetoacetic acid [extracellular space] <-> Hydrogen Ion [cytosol] + Acetoacetic acid [cytosol]
   Genes: SLC16A1

49. Acetone Transport via Proton Symport
   Hydrogen Ion [extracellular space] + Acetone [extracellular space] <-> Hydrogen Ion [cytosol] + Acetone [cytosol]
   Genes: SLC16A1 or SLC16A3 or SLC16A7

50. "Alanine Transport (Na, H Coupled)"
   Hydrogen Ion [cytosol] + 2 Sodium [extracellular space] + L-Alanine [extracellular space] <-> Hydrogen Ion [extracellular space] + 2 Sodium [cytosol] + L-Alanine [cytosol]
   Genes: SLC38A5 or SLC38A3

51. L-Alanine/Glutamine Reversible Antiport
   L-Alanine [extracellular space] + L-Glutamine [cytosol] <-> L-Alanine [cytosol] + L-Glutamine [extracellular space]
   Genes: SLC3A2 and SLC7A10

52. L-Alanine/Glycine Reversible Antiport
   L-Alanine [extracellular space] + Glycine [cytosol] <-> L-Alanine [cytosol] + Glycine [extracellular space]
   Genes: SLC7A10 and SLC3A2

53. L-Alanine/L-Asparagine Na-Dependent Exchange (Asn-L In)
   Sodium [extracellular space] + L-Alanine [cytosol] + L-Asparagine [extracellular space] -> Sodium [cytosol] + L-Alanine [extracellular space] + L-Asparagine [cytosol]
   Genes: SLC1A5

54. L-Alanine/L-Asparagine Na-Dependent Exchange (Ala-L In)
   Sodium [extracellular space] + L-Alanine [extracellular space] + L-Asparagine [cytosol] -> Sodium [cytosol] + L-Alanine [cytosol] + L-Asparagine [extracellular space]
   Genes: SLC1A5

55. L-Alanine/L-Cysteine Na-Dependent Exchange (Cys-L In)
   Sodium [extracellular space] + L-Alanine [cytosol] + L-Cysteine [extracellular space] -> Sodium [cytosol] + L-Alanine [extracellular space] + L-Cysteine [cytosol]
   Genes: SLC1A4 or SLC1A5

56. L-Alanine/L-Cysteine Na-Dependent Exchange (Ala-L In)
   Sodium [extracellular space] + L-Alanine [extracellular space] + L-Cysteine [cytosol] -> Sodium [cytosol] + L-Alanine [cytosol] + L-Cysteine [extracellular space]
   Genes: SLC1A4 or SLC1A5

57. L-Alanine/L-Glutamine Na-Dependent Exchange (Gln-L In)
   Sodium [extracellular space] + L-Alanine [cytosol] + L-Glutamine [extracellular space] -> Sodium [cytosol] + L-Alanine [extracellular space] + L-Glutamine [cytosol]
   Genes: SLC1A5

58. L-Alanine/L-Glutamine Na-Dependent Exchange (Ala-L In)
   Sodium [extracellular space] + L-Alanine [extracellular space] + L-Glutamine [cytosol] -> Sodium [cytosol] + L-Alanine [cytosol] + L-Glutamine [extracellular space]
   Genes: SLC1A5

59. L-Alanine/L-Serine Na-Dependent Exchange (Ser-L In)
   Sodium [extracellular space] + L-Alanine [cytosol] + L-Serine [extracellular space] -> Sodium [cytosol] + L-Alanine [extracellular space] + L-Serine [cytosol]
   Genes: SLC1A4 or SLC1A5

60. L-Alanine/L-Serine Na-Dependent Exchange (Ala-L In)
   Sodium [extracellular space] + L-Alanine [extracellular space] + L-Serine [cytosol] -> Sodium [cytosol] + L-Alanine [cytosol] + L-Serine [extracellular space]
   Genes: SLC1A4 or SLC1A5

61. L-Alanine/L-Threonine Na-Dependent Exchange (Thr-L In)
   Sodium [extracellular space] + L-Alanine [cytosol] + L-Threonine [extracellular space] -> Sodium [cytosol] + L-Alanine [extracellular space] + L-Threonine [cytosol]
   Genes: SLC1A4 or SLC1A5

62. Alanine-Sodium Symporter
   Sodium [extracellular space] + L-Alanine [extracellular space] -> Sodium [cytosol] + L-Alanine [cytosol]
   Genes: SLC38A2 or SLC7A2 or SLC6A14 or SLC7A1 or SLC38A1 or SLC38A4 or SLC7A3 or (SLC6A19 and CLTRN) or (SLC6A19 and ACE2)

63. Amino Acid-Polyamine-Organocation (Apc) Tcdb:2.A.3.8.1
   L-Alanine [extracellular space] + L-Serine [cytosol] <-> L-Alanine [cytosol] + L-Serine [extracellular space]
   Genes: SLC7A5

64. Amino Acid-Polyamine-Organocation (Apc) Tcdb:2.A.3.8.1
   L-Alanine [extracellular space] + L-Methionine [cytosol] <-> L-Alanine [cytosol] + L-Methionine [extracellular space]
   Genes: SLC7A5

65. Amino Acid-Polyamine-Organocation (Apc) Tcdb:2.A.3.8.1
   L-Alanine [extracellular space] + L-Tryptophan [cytosol] <-> L-Alanine [cytosol] + L-Tryptophan [extracellular space]
   Genes: SLC7A5

66. Amino Acid-Polyamine-Organocation (Apc) Tcdb:2.A.3.8.1
   L-Alanine [extracellular space] + L-Phenylalanine [cytosol] <-> L-Alanine [cytosol] + L-Phenylalanine [extracellular space]
   Genes: SLC7A5

67. Amino Acid-Polyamine-Organocation (Apc) Tcdb:2.A.3.8.1
   L-Alanine [extracellular space] + L-Tyrosine [cytosol] <-> L-Alanine [cytosol] + L-Tyrosine [extracellular space]
   Genes: SLC7A5

68. Amino Acid-Polyamine-Organocation (Apc) Tcdb:2.A.3.8.1
   L-Alanine [extracellular space] + L-Cysteine [cytosol] <-> L-Alanine [cytosol] + L-Cysteine [extracellular space]
   Genes: SLC7A5

69. Amino Acid-Polyamine-Organocation (Apc) Tcdb:2.A.3.8.1
   L-Alanine [extracellular space] + L-Leucine [cytosol] <-> L-Alanine [cytosol] + L-Leucine [extracellular space]
   Genes: SLC7A5

70. Amino Acid-Polyamine-Organocation (Apc) Tcdb:2.A.3.8.1
   L-Alanine [extracellular space] + L-Proline [cytosol] <-> L-Alanine [cytosol] + L-Proline [extracellular space]
   Genes: SLC7A5

71. Amino Acid-Polyamine-Organocation (Apc) Tcdb:2.A.3.8.1
   L-Alanine [extracellular space] + L-Asparagine [cytosol] <-> L-Alanine [cytosol] + L-Asparagine [extracellular space]
   Genes: SLC7A5

72. Amino Acid-Polyamine-Organocation (Apc) Tcdb:2.A.3.8.1
   L-Alanine [extracellular space] + L-Valine [cytosol] <-> L-Alanine [cytosol] + L-Valine [extracellular space]
   Genes: SLC7A5

73. Amino Acid-Polyamine-Organocation (Apc) Tcdb:2.A.3.8.1
   L-Alanine [extracellular space] + L-Threonine [cytosol] <-> L-Alanine [cytosol] + L-Threonine [extracellular space]
   Genes: SLC7A5

74. Amino Acid-Polyamine-Organocation (Apc) Tcdb:2.A.3.8.1
   L-Alanine [extracellular space] + L-Homoserine [cytosol] <-> L-Alanine [cytosol] + L-Homoserine [extracellular space]
   Genes: SLC7A5

75. Amino Acid-Polyamine-Organocation (Apc) Tcdb:2.A.3.8.1
   L-Alanine [extracellular space] + L-Isoleucine [cytosol] <-> L-Alanine [cytosol] + L-Isoleucine [extracellular space]
   Genes: SLC7A5

76. Y+Lat2 Utilized Transport
   Sodium [extracellular space] + L-Alanine [cytosol] + Glycine [extracellular space] -> Sodium [cytosol] + L-Alanine [extracellular space] + Glycine [cytosol]
   Genes: SLC7A6

77. L-Alanine/L-Threonine Na-Dependent Exchange (Ala-L In)
   Sodium [extracellular space] + L-Alanine [extracellular space] + L-Threonine [cytosol] -> Sodium [cytosol] + L-Alanine [cytosol] + L-Threonine [extracellular space]
   Genes: SLC1A4 or SLC1A5

78. Y+Lat2 Utilized Transport
   Sodium [extracellular space] + L-Alanine [cytosol] + L-Methionine [extracellular space] -> Sodium [cytosol] + L-Alanine [extracellular space] + L-Methionine [cytosol]
   Genes: SLC7A6

79. Y+Lat2 Utilized Transport
   Sodium [extracellular space] + L-Alanine [extracellular space] + Glycine [cytosol] -> Sodium [cytosol] + L-Alanine [cytosol] + Glycine [extracellular space]
   Genes: SLC7A6

80. Y+Lat2 Utilized Transport
   Sodium [extracellular space] + L-Alanine [cytosol] + L-Tryptophan [extracellular space] -> Sodium [cytosol] + L-Alanine [extracellular space] + L-Tryptophan [cytosol]
   Genes: SLC7A6

81. Y+Lat2 Utilized Transport
   Sodium [extracellular space] + L-Alanine [extracellular space] + L-Methionine [cytosol] -> Sodium [cytosol] + L-Alanine [cytosol] + L-Methionine [extracellular space]
   Genes: SLC7A6

82. Y+Lat2 Utilized Transport
   Sodium [extracellular space] + L-Alanine [cytosol] + L-Phenylalanine [extracellular space] -> Sodium [cytosol] + L-Alanine [extracellular space] + L-Phenylalanine [cytosol]
   Genes: SLC7A6

83. Y+Lat2 Utilized Transport
   Sodium [extracellular space] + L-Alanine [extracellular space] + L-Tryptophan [cytosol] -> Sodium [cytosol] + L-Alanine [cytosol] + L-Tryptophan [extracellular space]
   Genes: SLC7A6

84. Y+Lat2 Utilized Transport
   Sodium [extracellular space] + L-Alanine [cytosol] + L-Tyrosine [extracellular space] -> Sodium [cytosol] + L-Alanine [extracellular space] + L-Tyrosine [cytosol]
   Genes: SLC7A6

85. Y+Lat2 Utilized Transport
   Sodium [extracellular space] + L-Alanine [extracellular space] + L-Phenylalanine [cytosol] -> Sodium [cytosol] + L-Alanine [cytosol] + L-Phenylalanine [extracellular space]
   Genes: SLC7A6

86. Y+Lat2 Utilized Transport
   Sodium [extracellular space] + L-Alanine [cytosol] + L-Leucine [extracellular space] -> Sodium [cytosol] + L-Alanine [extracellular space] + L-Leucine [cytosol]
   Genes: SLC7A6

87. Y+Lat2 Utilized Transport
   Sodium [extracellular space] + L-Alanine [extracellular space] + L-Tyrosine [cytosol] -> Sodium [cytosol] + L-Alanine [cytosol] + L-Tyrosine [extracellular space]
   Genes: SLC7A6

88. Y+Lat2 Utilized Transport
   Sodium [extracellular space] + L-Alanine [cytosol] + L-Proline [extracellular space] -> Sodium [cytosol] + L-Alanine [extracellular space] + L-Proline [cytosol]
   Genes: SLC7A6

89. Y+Lat2 Utilized Transport
   Sodium [extracellular space] + L-Alanine [extracellular space] + L-Leucine [cytosol] -> Sodium [cytosol] + L-Alanine [cytosol] + L-Leucine [extracellular space]
   Genes: SLC7A6

90. Y+Lat2 Utilized Transport
   Sodium [extracellular space] + L-Alanine [cytosol] + L-Valine [extracellular space] -> Sodium [cytosol] + L-Alanine [extracellular space] + L-Valine [cytosol]
   Genes: SLC7A6

91. Y+Lat2 Utilized Transport
   Sodium [extracellular space] + L-Alanine [extracellular space] + L-Proline [cytosol] -> Sodium [cytosol] + L-Alanine [cytosol] + L-Proline [extracellular space]
   Genes: SLC7A6

92. Y+Lat2 Utilized Transport
   Sodium [extracellular space] + L-Alanine [cytosol] + L-Homoserine [extracellular space] -> Sodium [cytosol] + L-Alanine [extracellular space] + L-Homoserine [cytosol]
   Genes: SLC7A6

93. Y+Lat2 Utilized Transport
   Sodium [extracellular space] + L-Alanine [extracellular space] + L-Valine [cytosol] -> Sodium [cytosol] + L-Alanine [cytosol] + L-Valine [extracellular space]
   Genes: SLC7A6

94. Y+Lat2 Utilized Transport
   Sodium [extracellular space] + L-Alanine [cytosol] + L-Isoleucine [extracellular space] -> Sodium [cytosol] + L-Alanine [extracellular space] + L-Isoleucine [cytosol]
   Genes: SLC7A6

95. Y+Lat2 Utilized Transport
   Sodium [extracellular space] + L-Alanine [extracellular space] + L-Homoserine [cytosol] -> Sodium [cytosol] + L-Alanine [cytosol] + L-Homoserine [extracellular space]
   Genes: SLC7A6

96. Transport of Alanine via Pat4
   L-Alanine [extracellular space] <-> L-Alanine [cytosol]
   Genes: SLC36A4

97. L-Homoserine via Sodium Symport
   Sodium [extracellular space] + L-Homoserine [extracellular space] -> Sodium [cytosol] + L-Homoserine [cytosol]
   Genes: SLC7A1 or SLC7A3 or SLC7A2

98. Amino Acid-Polyamine-Organocation (Apc) Tcdb:2.A.3.8.1
   Glycine [extracellular space] + L-Homoserine [cytosol] <-> Glycine [cytosol] + L-Homoserine [extracellular space]
   Genes: SLC7A5

99. D-Alanine/Glycine Reversible Antiport
   D-Alanine [extracellular space] + Glycine [cytosol] <-> D-Alanine [cytosol] + Glycine [extracellular space]
   Genes: SLC7A10 and SLC3A2

100. L-Alanine/Glutamine Reversible Antiport
   D-Alanine [extracellular space] + L-Glutamine [cytosol] <-> D-Alanine [cytosol] + L-Glutamine [extracellular space]
   Genes: SLC7A10 and SLC3A2

101. D-Alanine Transport via Proton Symport
   Hydrogen Ion [extracellular space] + D-Alanine [extracellular space] <-> Hydrogen Ion [cytosol] + D-Alanine [cytosol]
   Genes: SLC36A1

102. "Asparagine Transport (Na, H Coupled)"
   Hydrogen Ion [cytosol] + 2 Sodium [extracellular space] + L-Asparagine [extracellular space] <-> Hydrogen Ion [extracellular space] + 2 Sodium [cytosol] + L-Asparagine [cytosol]
   Genes: SLC38A5 or SLC38A3

103. L-Cysteine/L-Asparagine Na-Dependent Exchange (Cys-L In)
   Sodium [extracellular space] + L-Asparagine [cytosol] + L-Cysteine [extracellular space] -> Sodium [cytosol] + L-Asparagine [extracellular space] + L-Cysteine [cytosol]
   Genes: SLC1A5

104. L-Cysteine/L-Asparagine Na-Dependent Exchange (Asn-L In)
   Sodium [extracellular space] + L-Asparagine [extracellular space] + L-Cysteine [cytosol] -> Sodium [cytosol] + L-Asparagine [cytosol] + L-Cysteine [extracellular space]
   Genes: SLC1A5

105. L-Glutamine/L-Asparagine Na-Dependent Exchange (Gln-L In)
   Sodium [extracellular space] + L-Asparagine [cytosol] + L-Glutamine [extracellular space] -> Sodium [cytosol] + L-Asparagine [extracellular space] + L-Glutamine [cytosol]
   Genes: SLC1A5

106. L-Glutamine/L-Asparagine Na-Dependent Exchange (Asn-L In)
   Sodium [extracellular space] + L-Asparagine [extracellular space] + L-Glutamine [cytosol] -> Sodium [cytosol] + L-Asparagine [cytosol] + L-Glutamine [extracellular space]
   Genes: SLC1A5

107. L-Serine/L-Asparagine Na-Dependent Exchange (Ser-L In)
   Sodium [extracellular space] + L-Asparagine [cytosol] + L-Serine [extracellular space] -> Sodium [cytosol] + L-Asparagine [extracellular space] + L-Serine [cytosol]
   Genes: SLC1A5

108. L-Serine/L-Asparagine Na-Dependent Exchange (Asn-L In)
   Sodium [extracellular space] + L-Asparagine [extracellular space] + L-Serine [cytosol] -> Sodium [cytosol] + L-Asparagine [cytosol] + L-Serine [extracellular space]
   Genes: SLC1A5

109. L-Threonine/L-Asparagine Na-Dependent Exchange (Thr-L In)
   Sodium [extracellular space] + L-Asparagine [cytosol] + L-Threonine [extracellular space] -> Sodium [cytosol] + L-Asparagine [extracellular space] + L-Threonine [cytosol]
   Genes: SLC1A5

110. L-Asparagine Transport in via Sodium Symport
   Sodium [extracellular space] + L-Asparagine [extracellular space] -> Sodium [cytosol] + L-Asparagine [cytosol]
   Genes: SLC38A1 or SLC6A14 or SLC38A2 or SLC38A4 or (SLC6A19 and CLTRN) or (SLC6A19 and ACE2)

111. Amino Acid-Polyamine-Organocation (Apc) Tcdb:2.A.3.8.1
   L-Asparagine [cytosol] + Glycine [extracellular space] <-> L-Asparagine [extracellular space] + Glycine [cytosol]
   Genes: SLC7A5

112. L-Threonine/L-Asparagine Na-Dependent Exchange (Asn-L In)
   Sodium [extracellular space] + L-Asparagine [extracellular space] + L-Threonine [cytosol] -> Sodium [cytosol] + L-Asparagine [cytosol] + L-Threonine [extracellular space]
   Genes: SLC1A5

113. Amino Acid-Polyamine-Organocation (Apc) Tcdb:2.A.3.8.1
   L-Asparagine [cytosol] + L-Glutamine [extracellular space] <-> L-Asparagine [extracellular space] + L-Glutamine [cytosol]
   Genes: SLC7A5

114. Amino Acid-Polyamine-Organocation (Apc) Tcdb:2.A.3.8.1
   L-Asparagine [cytosol] + L-Serine [extracellular space] <-> L-Asparagine [extracellular space] + L-Serine [cytosol]
   Genes: SLC7A5

115. Amino Acid-Polyamine-Organocation (Apc) Tcdb:2.A.3.8.1
   L-Asparagine [cytosol] + L-Methionine [extracellular space] <-> L-Asparagine [extracellular space] + L-Methionine [cytosol]
   Genes: SLC7A5

116. Amino Acid-Polyamine-Organocation (Apc) Tcdb:2.A.3.8.1
   L-Asparagine [cytosol] + L-Tryptophan [extracellular space] <-> L-Asparagine [extracellular space] + L-Tryptophan [cytosol]
   Genes: SLC7A5

117. Amino Acid-Polyamine-Organocation (Apc) Tcdb:2.A.3.8.1
   L-Asparagine [cytosol] + L-Phenylalanine [extracellular space] <-> L-Asparagine [extracellular space] + L-Phenylalanine [cytosol]
   Genes: SLC7A5

118. Amino Acid-Polyamine-Organocation (Apc) Tcdb:2.A.3.8.1
   L-Asparagine [cytosol] + L-Tyrosine [extracellular space] <-> L-Asparagine [extracellular space] + L-Tyrosine [cytosol]
   Genes: SLC7A5

119. Amino Acid-Polyamine-Organocation (Apc) Tcdb:2.A.3.8.1
   L-Asparagine [cytosol] + L-Cysteine [extracellular space] <-> L-Asparagine [extracellular space] + L-Cysteine [cytosol]
   Genes: SLC7A5

120. Amino Acid-Polyamine-Organocation (Apc) Tcdb:2.A.3.8.1
   L-Asparagine [cytosol] + L-Leucine [extracellular space] <-> L-Asparagine [extracellular space] + L-Leucine [cytosol]
   Genes: SLC7A5

121. Amino Acid-Polyamine-Organocation (Apc) Tcdb:2.A.3.8.1
   L-Asparagine [cytosol] + L-Proline [extracellular space] <-> L-Asparagine [extracellular space] + L-Proline [cytosol]
   Genes: SLC7A5

122. Amino Acid-Polyamine-Organocation (Apc) Tcdb:2.A.3.8.1
   L-Asparagine [extracellular space] + L-Valine [cytosol] <-> L-Asparagine [cytosol] + L-Valine [extracellular space]
   Genes: SLC7A5

123. Amino Acid-Polyamine-Organocation (Apc) Tcdb:2.A.3.8.1
   L-Asparagine [extracellular space] + L-Threonine [cytosol] <-> L-Asparagine [cytosol] + L-Threonine [extracellular space]
   Genes: SLC7A5

124. Amino Acid-Polyamine-Organocation (Apc) Tcdb:2.A.3.8.1
   L-Asparagine [extracellular space] + L-Homoserine [cytosol] <-> L-Asparagine [cytosol] + L-Homoserine [extracellular space]
   Genes: SLC7A5

125. Amino Acid-Polyamine-Organocation (Apc) Tcdb:2.A.3.8.1
   L-Asparagine [extracellular space] + L-Isoleucine [cytosol] <-> L-Asparagine [cytosol] + L-Isoleucine [extracellular space]
   Genes: SLC7A5

126. Y+Lat2 Utilized Transport
   Sodium [extracellular space] + L-Asparagine [cytosol] + Glycine [extracellular space] -> Sodium [cytosol] + L-Asparagine [extracellular space] + Glycine [cytosol]
   Genes: SLC7A6

127. Y+Lat2 Utilized Transport
   Sodium [extracellular space] + L-Asparagine [extracellular space] + Glycine [cytosol] -> Sodium [cytosol] + L-Asparagine [cytosol] + Glycine [extracellular space]
   Genes: SLC7A6

128. Y+Lat2 Utilized Transport
   Sodium [extracellular space] + L-Asparagine [cytosol] + L-Methionine [extracellular space] -> Sodium [cytosol] + L-Asparagine [extracellular space] + L-Methionine [cytosol]
   Genes: SLC7A6

129. Y+Lat2 Utilized Transport
   Sodium [extracellular space] + L-Asparagine [extracellular space] + L-Methionine [cytosol] -> Sodium [cytosol] + L-Asparagine [cytosol] + L-Methionine [extracellular space]
   Genes: SLC7A6

130. Y+Lat2 Utilized Transport
   Sodium [extracellular space] + L-Asparagine [cytosol] + L-Tryptophan [extracellular space] -> Sodium [cytosol] + L-Asparagine [extracellular space] + L-Tryptophan [cytosol]
   Genes: SLC7A6

131. Y+Lat2 Utilized Transport
   Sodium [extracellular space] + L-Asparagine [extracellular space] + L-Tryptophan [cytosol] -> Sodium [cytosol] + L-Asparagine [cytosol] + L-Tryptophan [extracellular space]
   Genes: SLC7A6

132. Y+Lat2 Utilized Transport
   Sodium [extracellular space] + L-Asparagine [cytosol] + L-Phenylalanine [extracellular space] -> Sodium [cytosol] + L-Asparagine [extracellular space] + L-Phenylalanine [cytosol]
   Genes: SLC7A6

133. Y+Lat2 Utilized Transport
   Sodium [extracellular space] + L-Asparagine [extracellular space] + L-Phenylalanine [cytosol] -> Sodium [cytosol] + L-Asparagine [cytosol] + L-Phenylalanine [extracellular space]
   Genes: SLC7A6

134. Y+Lat2 Utilized Transport
   Sodium [extracellular space] + L-Asparagine [cytosol] + L-Tyrosine [extracellular space] -> Sodium [cytosol] + L-Asparagine [extracellular space] + L-Tyrosine [cytosol]
   Genes: SLC7A6

135. Y+Lat2 Utilized Transport
   Sodium [extracellular space] + L-Asparagine [extracellular space] + L-Tyrosine [cytosol] -> Sodium [cytosol] + L-Asparagine [cytosol] + L-Tyrosine [extracellular space]
   Genes: SLC7A6

136. Y+Lat2 Utilized Transport
   Sodium [extracellular space] + L-Asparagine [cytosol] + L-Leucine [extracellular space] -> Sodium [cytosol] + L-Asparagine [extracellular space] + L-Leucine [cytosol]
   Genes: SLC7A6

137. Y+Lat2 Utilized Transport
   Sodium [extracellular space] + L-Asparagine [extracellular space] + L-Leucine [cytosol] -> Sodium [cytosol] + L-Asparagine [cytosol] + L-Leucine [extracellular space]
   Genes: SLC7A6

138. Y+Lat2 Utilized Transport
   Sodium [extracellular space] + L-Asparagine [cytosol] + L-Proline [extracellular space] -> Sodium [cytosol] + L-Asparagine [extracellular space] + L-Proline [cytosol]
   Genes: SLC7A6

139. Y+Lat2 Utilized Transport
   Sodium [extracellular space] + L-Asparagine [extracellular space] + L-Proline [cytosol] -> Sodium [cytosol] + L-Asparagine [cytosol] + L-Proline [extracellular space]
   Genes: SLC7A6

140. Y+Lat2 Utilized Transport
   Sodium [extracellular space] + L-Asparagine [cytosol] + L-Valine [extracellular space] -> Sodium [cytosol] + L-Asparagine [extracellular space] + L-Valine [cytosol]
   Genes: SLC7A6

141. Y+Lat2 Utilized Transport
   Sodium [extracellular space] + L-Asparagine [extracellular space] + L-Valine [cytosol] -> Sodium [cytosol] + L-Asparagine [cytosol] + L-Valine [extracellular space]
   Genes: SLC7A6

142. Y+Lat2 Utilized Transport
   Sodium [extracellular space] + L-Asparagine [cytosol] + L-Homoserine [extracellular space] -> Sodium [cytosol] + L-Asparagine [extracellular space] + L-Homoserine [cytosol]
   Genes: SLC7A6

143. Y+Lat2 Utilized Transport
   Sodium [extracellular space] + L-Asparagine [extracellular space] + L-Homoserine [cytosol] -> Sodium [cytosol] + L-Asparagine [cytosol] + L-Homoserine [extracellular space]
   Genes: SLC7A6

144. Y+Lat2 Utilized Transport
   Sodium [extracellular space] + L-Asparagine [cytosol] + L-Isoleucine [extracellular space] -> Sodium [cytosol] + L-Asparagine [extracellular space] + L-Isoleucine [cytosol]
   Genes: SLC7A6

145. Y+Lat2 Utilized Transport
   Sodium [extracellular space] + L-Asparagine [extracellular space] + L-Isoleucine [cytosol] -> Sodium [cytosol] + L-Asparagine [cytosol] + L-Isoleucine [extracellular space]
   Genes: SLC7A6

146. Major Facilitator (Mfs) Tcdb:2.A.1.44.1
   L-Asparagine [extracellular space] <-> L-Asparagine [cytosol]
   Genes: SLC43A1

147. Amino Acid-Polyamine-Organocation (Apc) Tcdb:2.A.3.8.1
   Glycine [extracellular space] + L-Isoleucine [cytosol] <-> Glycine [cytosol] + L-Isoleucine [extracellular space]
   Genes: SLC7A5

148. L-Cysteine/Glycine Reversible Exchanger
   L-Cysteine [cytosol] + Glycine [extracellular space] <-> L-Cysteine [extracellular space] + Glycine [cytosol]
   Genes: (SLC3A2 and SLC7A8) or (SLC3A2 and SLC7A8) or (SLC7A10 and SLC3A2)

149. L-Cysteine/L-Glutamine Na-Dependent Exchange (Cys-L In)
   Sodium [extracellular space] + L-Cysteine [extracellular space] + L-Glutamine [cytosol] -> Sodium [cytosol] + L-Cysteine [cytosol] + L-Glutamine [extracellular space]
   Genes: SLC1A5

150. L-Cysteine/L-Glutamine Reversible Exchanger
   L-Cysteine [extracellular space] + L-Glutamine [cytosol] <-> L-Cysteine [cytosol] + L-Glutamine [extracellular space]
   Genes: (SLC3A2 and SLC7A10) or (SLC7A5 and SLC3A2)

151. L-Cysteine/L-Glutamine Na-Dependent Exchange (Gln-L In)
   Sodium [extracellular space] + L-Cysteine [cytosol] + L-Glutamine [extracellular space] -> Sodium [cytosol] + L-Cysteine [extracellular space] + L-Glutamine [cytosol]
   Genes: SLC1A5

152. L-Serine/L-Cysteine Na-Dependent Exchange (Cys-L In)
   Sodium [extracellular space] + L-Cysteine [extracellular space] + L-Serine [cytosol] -> Sodium [cytosol] + L-Cysteine [cytosol] + L-Serine [extracellular space]
   Genes: SLC1A4 or SLC1A5

153. L-Serine/L-Cysteine Na-Dependent Exchange (Ser-L In)
   Sodium [extracellular space] + L-Cysteine [cytosol] + L-Serine [extracellular space] -> Sodium [cytosol] + L-Cysteine [extracellular space] + L-Serine [cytosol]
   Genes: SLC1A4 or SLC1A5

154. "Transport of L-Cysteine via Sodium Symport, Reversible"
   Sodium [extracellular space] + L-Cysteine [extracellular space] -> Sodium [cytosol] + L-Cysteine [cytosol]
   Genes: SLC6A14 or SLC38A2 or (SLC6A19 and CLTRN) or (SLC6A19 and ACE2)

155. L-Cysteine/L-Threonine Na-Dependent Exchange (Thr-L In)
   Sodium [extracellular space] + L-Cysteine [cytosol] + L-Threonine [extracellular space] -> Sodium [cytosol] + L-Cysteine [extracellular space] + L-Threonine [cytosol]
   Genes: SLC1A4 or SLC1A5

156. L-Cysteine/L-Threonine Na-Dependent Exchange (Cys-L In)
   Sodium [extracellular space] + L-Cysteine [extracellular space] + L-Threonine [cytosol] -> Sodium [cytosol] + L-Cysteine [cytosol] + L-Threonine [extracellular space]
   Genes: SLC1A4 or SLC1A5

157. Amino Acid-Polyamine-Organocation (Apc) Tcdb:2.A.3.8.1
   L-Cysteine [cytosol] + L-Serine [extracellular space] <-> L-Cysteine [extracellular space] + L-Serine [cytosol]
   Genes: SLC7A5

158. Amino Acid-Polyamine-Organocation (Apc) Tcdb:2.A.3.8.1
   L-Cysteine [cytosol] + L-Methionine [extracellular space] <-> L-Cysteine [extracellular space] + L-Methionine [cytosol]
   Genes: SLC7A5

159. Amino Acid-Polyamine-Organocation (Apc) Tcdb:2.A.3.8.1
   L-Cysteine [cytosol] + L-Tryptophan [extracellular space] <-> L-Cysteine [extracellular space] + L-Tryptophan [cytosol]
   Genes: SLC7A5

160. Amino Acid-Polyamine-Organocation (Apc) Tcdb:2.A.3.8.1
   L-Cysteine [cytosol] + L-Phenylalanine [extracellular space] <-> L-Cysteine [extracellular space] + L-Phenylalanine [cytosol]
   Genes: SLC7A5

161. Amino Acid-Polyamine-Organocation (Apc) Tcdb:2.A.3.8.1
   L-Cysteine [cytosol] + L-Tyrosine [extracellular space] <-> L-Cysteine [extracellular space] + L-Tyrosine [cytosol]
   Genes: SLC7A5

162. Amino Acid-Polyamine-Organocation (Apc) Tcdb:2.A.3.8.1
   L-Cysteine [extracellular space] + L-Leucine [cytosol] <-> L-Cysteine [cytosol] + L-Leucine [extracellular space]
   Genes: SLC7A5

163. Amino Acid-Polyamine-Organocation (Apc) Tcdb:2.A.3.8.1
   L-Cysteine [extracellular space] + L-Proline [cytosol] <-> L-Cysteine [cytosol] + L-Proline [extracellular space]
   Genes: SLC7A5

164. Amino Acid-Polyamine-Organocation (Apc) Tcdb:2.A.3.8.1
   L-Cysteine [extracellular space] + L-Valine [cytosol] <-> L-Cysteine [cytosol] + L-Valine [extracellular space]
   Genes: SLC7A5

165. Amino Acid-Polyamine-Organocation (Apc) Tcdb:2.A.3.8.1
   L-Cysteine [extracellular space] + L-Threonine [cytosol] <-> L-Cysteine [cytosol] + L-Threonine [extracellular space]
   Genes: SLC7A5

166. Amino Acid-Polyamine-Organocation (Apc) Tcdb:2.A.3.8.1
   L-Cysteine [extracellular space] + L-Homoserine [cytosol] <-> L-Cysteine [cytosol] + L-Homoserine [extracellular space]
   Genes: SLC7A5